# Nucleotide metabolism - Cellulomonas sp. ES6
KEGG pathway cele01232
Organism: Cellulomonas sp. ES6 (Prokaryotes > Bacteria > Actinomycetota > Cellulomonas)
Projected from a reference pathway through KEGG orthologs, so not all of it need apply to this organism.
Only part of this genome's gene assignments is listed here.
Class: Pathway map

Deoxyribonucleotide biosynthesis, ADP/GDP/CDP/UDP => dATP/dGTP/dCTP/dUTP (module M00053, complete in this genome)
1) ADP => dADP. dADP + Thioredoxin disulfide + H2O <=> Thioredoxin + ADP (R02017, EC 1.17.4.1). Catalysed by ribonucleoside-diphosphate reductase alpha chain: nrdE (P9841_12045); ribonucleoside-diphosphate reductase beta chain: nrdF (P9841_12050).
2) dADP <=> dATP. ATP + dADP <=> ADP + dATP (R01137, EC 2.7.4.6). Catalysed by nucleoside-diphosphate kinase: ndk (P9841_17975).
3) New starting compound: GDP => dGDP. dGDP + Thioredoxin disulfide + H2O <=> GDP + Thioredoxin (R02019, EC 1.17.4.1). Catalysed by ribonucleoside-diphosphate reductase alpha chain: nrdE; ribonucleoside-diphosphate reductase beta chain: nrdF.
4) dGDP <=> dGTP. ATP + dGDP <=> ADP + dGTP (R01857, EC 2.7.4.6). Catalysed by nucleoside-diphosphate kinase: ndk.
5) New starting compound: CDP => dCDP. dCDP + Thioredoxin disulfide + H2O <=> Thioredoxin + CDP (R02024, EC 1.17.4.1). Catalysed by ribonucleoside-diphosphate reductase alpha chain: nrdE; ribonucleoside-diphosphate reductase beta chain: nrdF.
6) dCDP <=> dCTP. ATP + dCDP <=> ADP + dCTP (R02326, EC 2.7.4.6). Catalysed by nucleoside-diphosphate kinase: ndk.
7) New starting compound: UDP <=> dUDP. dUDP + Thioredoxin disulfide + H2O <=> Thioredoxin + UDP (R02018, EC 1.17.4.1). Catalysed by ribonucleoside-diphosphate reductase alpha chain: nrdE; ribonucleoside-diphosphate reductase beta chain: nrdF.
8) dUDP <=> dUTP. ATP + dUDP <=> ADP + dUTP (R02331, EC 2.7.4.6). Catalysed by nucleoside-diphosphate kinase: ndk.

Pyrimidine ribonucleotide biosynthesis, UMP => UDP/UTP,CDP/CTP (module M00052, complete in this genome)
1) UMP <=> UDP. ATP + UMP <=> ADP + UDP (R00158, EC 2.7.4.22). Catalysed by uridylate kinase: pyrH (P9841_18105).
2) UDP <=> UTP. ATP + UDP <=> ADP + UTP (R00156, EC 2.7.4.6). Catalysed by nucleoside-diphosphate kinase: ndk.
3) UTP => CTP. ATP + UTP + Ammonia <=> ADP + Orthophosphate + CTP (R00571, EC 6.3.4.2). Catalysed by CTP synthase: P9841_00060. Alternatively: ATP + UTP + L-Glutamine + H2O <=> ADP + Orthophosphate + CTP + L-Glutamate (R00573, EC 6.3.4.2). Catalysed by CTP synthase: P9841_00060.
4) CTP <=> CDP. ATP + CDP <=> ADP + CTP (R00570, EC 2.7.4.6). Catalysed by nucleoside-diphosphate kinase: ndk.

Pyrimidine deoxyribonucleotide biosynthesis, UDP => dTTP (module M00938, complete in this genome)
1) UDP <=> dUDP. Reaction R02018 (nrdE, nrdF), as in step 7 of module M00053.
2) dUDP <=> dUTP. Reaction R02331 (ndk), as in step 8 of module M00053.
3) dUTP => dUMP. dUTP + H2O <=> dUMP + Diphosphate (R02100, EC 3.6.1.23). Catalysed by dUTP diphosphatase: dut (P9841_02620).
4) dUMP => dTMP. Reaction R02101 or R06613.
5) dTMP => dTDP. Reaction R02094.
6) dTDP <=> dTTP. ATP + dTDP <=> ADP + dTTP (R02093, EC 2.7.4.6). Catalysed by nucleoside-diphosphate kinase: ndk.

Adenine ribonucleotide biosynthesis, IMP => ADP,ATP (module M00049, complete in this genome)
1) IMP => N6-(1,2-Dicarboxyethyl)-AMP. Reaction R01135.
2) N6-(1,2-Dicarboxyethyl)-AMP => AMP. N6-(1,2-Dicarboxyethyl)-AMP <=> Fumarate + AMP (R01083, EC 4.3.2.2). Catalysed by adenylosuccinate lyase: purB (P9841_11680).
3) AMP <=> ADP. Reaction R00127 or R00333.
4) ADP <=> ATP. ATP + NDP <=> ADP + Nucleoside triphosphate (R00331, EC 2.7.4.6). Catalysed by nucleoside-diphosphate kinase: ndk.

Guanine ribonucleotide biosynthesis, IMP => GDP,GTP (module M00050, partly present)
1) IMP => Xanthosine 5'-phosphate. Reaction R01130.
2) Xanthosine 5'-phosphate => GMP. ATP + Xanthosine 5'-phosphate + Ammonia <=> AMP + Diphosphate + GMP (R01230, EC 6.3.5.2). Catalysed by GMP synthase (glutamine-hydrolysing): guaA (P9841_15835). Alternatively: ATP + Xanthosine 5'-phosphate + L-Glutamine + H2O <=> AMP + Diphosphate + GMP + L-Glutamate (R01231, EC 6.3.5.2). Catalysed by GMP synthase (glutamine-hydrolysing): guaA.
3) GMP <=> GDP. ATP + GMP <=> ADP + GDP (R00332, EC 2.7.4.8). Catalysed by guanylate kinase: gmk (P9841_01100).
4) GDP <=> GTP. ATP + GDP <=> ADP + GTP (R00330, EC 2.7.4.6). Catalysed by nucleoside-diphosphate kinase: ndk.

Further reactions
- Adenosine => Inosine. Adenosine + H2O <=> Inosine + Ammonia (R01560, EC 3.5.4.4). Catalysed by adenosine deaminase: P9841_08625; purine-nucleoside/S-methyl-5'-thioadenosine phosphorylase / adenosine deaminase: pgeF (P9841_18705).
- Inosine <=> Hypoxanthine. Inosine + Orthophosphate <=> Hypoxanthine + alpha-D-Ribose 1-phosphate (R01863, EC 2.4.2.1). Catalysed by purine-nucleoside phosphorylase: deoD (P9841_06130); purine-nucleoside/S-methyl-5'-thioadenosine phosphorylase / adenosine deaminase: pgeF.
- Guanosine <=> Guanine. Guanosine + Orthophosphate <=> Guanine + alpha-D-Ribose 1-phosphate (R02147, EC 2.4.2.1). Catalysed by purine-nucleoside phosphorylase: deoD; purine-nucleoside/S-methyl-5'-thioadenosine phosphorylase / adenosine deaminase: pgeF.
- Adenine => Hypoxanthine. Adenine + H2O <=> Hypoxanthine + Ammonia (R01244, EC 3.5.4.2). Catalysed by adenine deaminase: add (P9841_17515).
- Hypoxanthine => IMP. IMP + Diphosphate <=> Hypoxanthine + 5-Phospho-alpha-D-ribose 1-diphosphate (R01132, EC 2.4.2.8). Catalysed by hypoxanthine phosphoribosyltransferase: hpt (P9841_08500).
- Deoxyguanosine <=> Guanine. Deoxyguanosine + Orthophosphate <=> Guanine + 2-Deoxy-D-ribose 1-phosphate (R01969, EC 2.4.2.1). Catalysed by purine-nucleoside phosphorylase: deoD.
- Guanine => GMP. GMP + Diphosphate <=> Guanine + 5-Phospho-alpha-D-ribose 1-diphosphate (R01229, EC 2.4.2.8). Catalysed by hypoxanthine phosphoribosyltransferase: hpt.
- dGMP <=> dGDP. ATP + dGMP <=> ADP + dGDP (R02090, EC 2.7.4.8). Catalysed by guanylate kinase: gmk.
- Uracil => UMP. UMP + Diphosphate <=> Uracil + 5-Phospho-alpha-D-ribose 1-diphosphate (R00966, EC 2.4.2.9). Catalysed by uracil phosphoribosyltransferase: upp (P9841_12110); pyrimidine operon attenuation protein / uracil phosphoribosyltransferase: pyrR (P9841_01060).
- CMP <=> CDP. ATP + CMP <=> ADP + CDP (R00512, EC 2.7.4.25). Catalysed by CMP/dCMP kinase: cmk (P9841_01910).
- dCMP <=> dCDP. ATP + dCMP <=> ADP + dCDP (R01665, EC 2.7.4.25). Catalysed by CMP/dCMP kinase: cmk.
- dCTP => dUTP. dCTP + H2O <=> dUTP + Ammonia (R02325, EC 3.5.4.13). Catalysed by dCTP deaminase: dcd (P9841_11840).
- Thymidine <=> Thymine. Thymidine + Orthophosphate <=> Thymine + 2-Deoxy-D-ribose 1-phosphate (R01570, EC 2.4.2.4). Catalysed by thymidine phosphorylase: P9841_05710.
- Adenosine <=> Adenine. Adenosine + Orthophosphate <=> Adenine + alpha-D-Ribose 1-phosphate (R01561, EC 2.4.2.1). Catalysed by purine-nucleoside phosphorylase: deoD; purine-nucleoside/S-methyl-5'-thioadenosine phosphorylase / adenosine deaminase: pgeF.
- Xanthine => Xanthosine 5'-phosphate. Xanthosine 5'-phosphate + Diphosphate <=> Xanthine + 5-Phospho-alpha-D-ribose 1-diphosphate (R02142, EC 2.4.2.8). Catalysed by hypoxanthine phosphoribosyltransferase: hpt.
- Xanthosine <=> Xanthine. Xanthosine + Orthophosphate <=> Xanthine + alpha-D-Ribose 1-phosphate (R02297, EC 2.4.2.1). Catalysed by purine-nucleoside phosphorylase: deoD.
- ATP => dATP. ATP + Formate <=> dATP + CO2 + H2O (R11634, EC 1.1.98.6). Catalysed by ribonucleoside-triphosphate reductase (formate): nrdD (P9841_10775).
- GTP => dGTP. GTP + Formate <=> dGTP + CO2 + H2O (R11633, EC 1.1.98.6). Catalysed by ribonucleoside-triphosphate reductase (formate): nrdD.
- UTP => dUTP. UTP + Formate <=> dUTP + CO2 + H2O (R11635, EC 1.1.98.6). Catalysed by ribonucleoside-triphosphate reductase (formate): nrdD.
- CTP => dCTP. CTP + Formate <=> dCTP + CO2 + H2O (R11636, EC 1.1.98.6). Catalysed by ribonucleoside-triphosphate reductase (formate): nrdD.
- XTP => Xanthosine 5'-phosphate. XTP + H2O <=> Xanthosine 5'-phosphate + Diphosphate (R02720, EC 3.6.1.66). Catalysed by XTP/dITP diphosphohydrolase: rdgB (P9841_04200).
- dIDP <=> dITP. ATP + dIDP <=> ADP + dITP (R03530, EC 2.7.4.6). Catalysed by nucleoside-diphosphate kinase: ndk.
- dITP => 2'-Deoxyinosine 5'-phosphate. dITP + H2O <=> 2'-Deoxyinosine 5'-phosphate + Diphosphate (R03531, EC 3.6.1.66). Catalysed by XTP/dITP diphosphohydrolase: rdgB.
- Deoxyinosine <=> Hypoxanthine. Deoxyinosine + Orthophosphate <=> Hypoxanthine + 2-Deoxy-D-ribose 1-phosphate (R02748, EC 2.4.2.1). Catalysed by purine-nucleoside phosphorylase: deoD.
- IDP <=> ITP. ATP + IDP <=> ADP + ITP (R00722, EC 2.7.4.6). Catalysed by nucleoside-diphosphate kinase: ndk.
- Deoxyadenosine => Deoxyinosine. Deoxyadenosine + H2O <=> Deoxyinosine + Ammonia (R02556, EC 3.5.4.4). Catalysed by adenosine deaminase: P9841_08625.
- Deoxyadenosine <=> Adenine. Deoxyadenosine + Orthophosphate <=> Adenine + 2-Deoxy-D-ribose 1-phosphate (R02557, EC 2.4.2.1). Catalysed by purine-nucleoside phosphorylase: deoD.

Modules complete in this genome
- Adenine ribonucleotide biosynthesis, IMP => ADP,ATP (M00049)
- Pyrimidine ribonucleotide biosynthesis, UMP => UDP/UTP,CDP/CTP (M00052)
- Deoxyribonucleotide biosynthesis, ADP/GDP/CDP/UDP => dATP/dGTP/dCTP/dUTP (M00053)
- Pyrimidine deoxyribonucleotide biosynthesis, UDP => dTTP (M00938)
